Leukotriene metabolism in Homo sapiens (part 2 of 2)
Subsystem of blankName (saracardoso/Metabolic_Models), a genome-scale metabolic model of Homo sapiens. It holds 169 reactions and 205 genes.

85. MAR01160, EC 6.2.1.3
   5-oxo-12(R)-hydroxy-eicosa-(8E,10E,14Z)-trienoyl-CoA + AMP + PPi → 6,7-dihydro-5-oxo-LTB4 + ATP + CoA  (peroxisome)
   Genes: ACSL4 or ACSBG1 or ACSL3 or ACSBG2 or SLC27A2 or ACSL1 or ACSL6 or ACSL5 or MEIKIN
   Evidence: PMID 9784915 Closed in the default model.

86. MAR01161, EC 1.3.3.6
   5-oxo-12(R)-hydroxy-eicosa-(8E,10E,14Z)-trienoyl-CoA + O2 → 5-oxo-12(R)-hydroxy-eicosa-(2E,8E,10E,14Z)-tetraenoyl-CoA + H2O2  (mitochondria)
   Genes: ACOX3 or ACOX1
   Evidence: PMID 7649996

87. MAR01163, EC 4.2.1.17
   5-oxo-12(R)-hydroxy-eicosa-(2E,8E,10E,14Z)-tetraenoyl-CoA + H2O → 3(S),12(R)-dihydroxy-5-oxo-eicosa-(8E,10E,14Z)-trienoyl-CoA  (mitochondria)
   Genes: HADHA and EHHADH and ECHS1
   Evidence: PMID 7649996

88. MAR01165, EC 1.1.1.35, 1.1.1.211
   3(S),12(R)-dihydroxy-5-oxo-eicosa-(8E,10E,14Z)-trienoyl-CoA + NAD+ → 3,5-dioxo-12(R)-hydroxy-eicosa-(8E,10E,14Z)-trienoyl-CoA + H+ + NADH  (mitochondria)
   Genes: HSD17B10 and HADHA and HADH
   Evidence: PMID 7649996

89. MAR01167, EC 2.3.1.16, 1.1.1.211
   3,5-dioxo-12(R)-hydroxy-eicosa-(8E,10E,14Z)-trienoyl-CoA + CoA → 3-oxo-10(R)-hydroxy-octadeca-(6E,8E,12Z)-trienoyl-CoA + acetyl-CoA  (mitochondria)
   Genes: HADHA and HADHB and ACAA2
   Evidence: PMID 7649996

90. MAR01170, EC 3.1.2.2
   3-oxo-10(R)-hydroxy-octadeca-(6E,8E,12Z)-trienoyl-CoA + H2O → 3-oxo-10(R)-hydroxy-octadeca-(6E,8E,12Z)-trienoate + CoA + H+  (mitochondria)
   Genes: ACOT7 or ACOT2 or BAAT or ACOT4 or ACOT1 or ACOT6
   Evidence: PMID 11673457

91. MAR01162, EC 1.3.3.6
   5-oxo-12(R)-hydroxy-eicosa-(8E,10E,14Z)-trienoyl-CoA + O2 → 5-oxo-12(R)-hydroxy-eicosa-(2E,8E,10E,14Z)-tetraenoyl-CoA + H2O2  (peroxisome)
   Genes: ACOX3 or ACOX1
   Evidence: PMID 7649996

92. MAR01164, EC 4.2.1.17
   5-oxo-12(R)-hydroxy-eicosa-(2E,8E,10E,14Z)-tetraenoyl-CoA + H2O → 3(S),12(R)-dihydroxy-5-oxo-eicosa-(8E,10E,14Z)-trienoyl-CoA  (peroxisome)
   Genes: HADHA and EHHADH and ECI1 and ECI2
   Evidence: PMID 7649996

93. MAR01166, EC 1.1.1.35, 1.1.1.211
   3(S),12(R)-dihydroxy-5-oxo-eicosa-(8E,10E,14Z)-trienoyl-CoA + NAD+ → 3,5-dioxo-12(R)-hydroxy-eicosa-(8E,10E,14Z)-trienoyl-CoA + H+ + NADH  (peroxisome)
   Genes: ACAA1 and EHHADH and HSD17B4
   Evidence: PMID 7649996

94. MAR01168, EC 2.3.1.16
   3,5-dioxo-12(R)-hydroxy-eicosa-(8E,10E,14Z)-trienoyl-CoA + CoA → 3-oxo-10(R)-hydroxy-octadeca-(6E,8E,12Z)-trienoyl-CoA + acetyl-CoA  (peroxisome)
   Genes: ACAA1 and MYO5B
   Evidence: PMID 7649996

95. MAR01171, EC 3.1.2.2
   3-oxo-10(R)-hydroxy-octadeca-(6E,8E,12Z)-trienoyl-CoA + H2O → 3-oxo-10(R)-hydroxy-octadeca-(6E,8E,12Z)-trienoate + CoA + H+  (peroxisome)
   Genes: ACOT7 or ACOT2 or BAAT or ACOT4 or ACOT1 or ACOT6
   Evidence: PMID 11673457

96. MAR01186
   5-oxo-(6E)-12-epi-LTB4 ⇌ 5-oxo-12-HETE  (cytosol)
   Evidence: PMID 1326548, 7929234

97. MAR01190, EC 1.1.1.184
   5-oxo-(6E)-12-epi-LTB4 + H+ + NADPH ⇌ 6-trans-12-epi-LTB4 + NADP+  (cytosol)
   Genes: DHRS4 or CBR1 or CBR3
   Evidence: PMID 9694844

98. MAR01191, EC 1.1.1.184
   5-oxo-(6E)-12-epi-LTB4 + H+ + NADPH ⇌ 6-trans-12-epi-LTB4 + NADP+  (mitochondria)
   Genes: DHRS4 or CBR1 or CBR3
   Evidence: PMID 9694844

99. MAR01192, EC 1.1.1.184
   5-oxo-(6E)-12-epi-LTB4 + H+ + NADPH ⇌ 6-trans-12-epi-LTB4 + NADP+  (peroxisome)
   Genes: DHRS4 or CBR1 or CBR3
   Evidence: PMID 9694844

100. MAR01193, EC 1.14.14.1
   5-oxo-(6E)-12-epi-LTB4 + H+ + NADPH ⇌ 6,7-dihydro-5-oxo-12-epi-LTB4 + NADP+  (cytosol)
   Genes: CYP3A43 or CYP2D6 or CYP3A5 or CYP2C18 or CYP2E1 or CYP2J2 or CYP19A1 or CYP1B1 or CYP2C9 or CYP2C8 or CYP1A1 or CYP1A2 or CYP4B1 or CYP2U1 or CYP3A4 or CYP3A7 or CYP2C19 or CYP2S1 or CYP4F11 or CYP4Z1 or CYP4F12 or CYP4X1 or CYP4F8 or CYP2B6 or CYP2F1 or CYP2A13 or CYP2A7 or CYP2A6 or CYP3A7-CYP3A51P
   Evidence: PMID 9694844

101. MAR01197
   6,7-dihydro-12-epi-LTB4 + NADP+ ⇌ 6,7-dihydro-5-oxo-12-epi-LTB4 + H+ + NADPH  (cytosol)

102. MAR01200, EC 6.2.1.3
   5-oxo-12(S)-hydroxy-eicosa-(8E,10E,14Z)-trienoyl-CoA + AMP + PPi ⇌ 6,7-dihydro-5-oxo-12-epi-LTB4 + ATP + CoA  (cytosol)
   Genes: ACSL4 or ACSBG1 or ACSL3 or ACSBG2 or SLC27A2 or ACSL1 or ACSL6 or ACSL5 or MEIKIN
   Evidence: PMID 9784915

103. MAR01194, EC 1.14.14.1
   5-oxo-(6E)-12-epi-LTB4 + H+ + NADPH ⇌ 6,7-dihydro-5-oxo-12-epi-LTB4 + NADP+  (mitochondria)
   Genes: CYP3A43 or CYP2D6 or CYP3A5 or CYP2C18 or CYP2E1 or CYP2J2 or CYP19A1 or CYP1B1 or CYP2C9 or CYP2C8 or CYP1A1 or CYP1A2 or CYP4B1 or CYP2U1 or CYP3A4 or CYP3A7 or CYP2C19 or CYP2S1 or CYP4F11 or CYP4Z1 or CYP4F12 or CYP4X1 or CYP4F8 or CYP2B6 or CYP2F1 or CYP2A13 or CYP2A7 or CYP2A6 or CYP3A7-CYP3A51P
   Evidence: PMID 9694844

104. MAR01198
   6,7-dihydro-12-epi-LTB4 + NADP+ ⇌ 6,7-dihydro-5-oxo-12-epi-LTB4 + H+ + NADPH  (mitochondria)

105. MAR01201, EC 6.2.1.3
   5-oxo-12(S)-hydroxy-eicosa-(8E,10E,14Z)-trienoyl-CoA + AMP + PPi ⇌ 6,7-dihydro-5-oxo-12-epi-LTB4 + ATP + CoA  (mitochondria)
   Genes: ACSL4 or ACSBG1 or ACSL3 or ACSBG2 or SLC27A2 or ACSL1 or ACSL6 or ACSL5 or MEIKIN
   Evidence: PMID 9784915

106. MAR01195, EC 1.14.14.1
   5-oxo-(6E)-12-epi-LTB4 + H+ + NADPH ⇌ 6,7-dihydro-5-oxo-12-epi-LTB4 + NADP+  (endoplasmic reticulum)
   Genes: CYP3A43 or CYP2D6 or CYP3A5 or CYP2C18 or CYP2E1 or CYP2J2 or CYP19A1 or CYP1B1 or CYP2C9 or CYP2C8 or CYP1A1 or CYP1A2 or CYP4B1 or CYP2U1 or CYP3A4 or CYP3A7 or CYP2C19 or CYP2S1 or CYP4F11 or CYP4Z1 or CYP4F12 or CYP4X1 or CYP4F8 or CYP2B6 or CYP2F1 or CYP2A13 or CYP2A7 or CYP2A6 or CYP3A7-CYP3A51P
   Evidence: PMID 9694844

107. MAR01202, EC 6.2.1.3
   5-oxo-12(S)-hydroxy-eicosa-(8E,10E,14Z)-trienoyl-CoA + AMP + PPi ⇌ 6,7-dihydro-5-oxo-12-epi-LTB4 + ATP + CoA  (endoplasmic reticulum)
   Genes: ACSL4 or ACSBG1 or ACSL3 or ACSBG2 or SLC27A2 or ACSL1 or ACSL6 or ACSL5 or MEIKIN
   Evidence: PMID 9784915

108. MAR01196, EC 1.14.14.1
   5-oxo-(6E)-12-epi-LTB4 + H+ + NADPH ⇌ 6,7-dihydro-5-oxo-12-epi-LTB4 + NADP+  (peroxisome)
   Genes: CYP3A43 or CYP2D6 or CYP3A5 or CYP2C18 or CYP2E1 or CYP2J2 or CYP19A1 or CYP1B1 or CYP2C9 or CYP2C8 or CYP1A1 or CYP1A2 or CYP4B1 or CYP2U1 or CYP3A4 or CYP3A7 or CYP2C19 or CYP2S1 or CYP4F11 or CYP4Z1 or CYP4F12 or CYP4X1 or CYP4F8 or CYP2B6 or CYP2F1 or CYP2A13 or CYP2A7 or CYP2A6 or CYP3A7-CYP3A51P
   Evidence: PMID 9694844

109. MAR01199
   6,7-dihydro-12-epi-LTB4 + NADP+ ⇌ 6,7-dihydro-5-oxo-12-epi-LTB4 + H+ + NADPH  (peroxisome)

110. MAR01203, EC 6.2.1.3
   5-oxo-12(S)-hydroxy-eicosa-(8E,10E,14Z)-trienoyl-CoA + AMP + PPi ⇌ 6,7-dihydro-5-oxo-12-epi-LTB4 + ATP + CoA  (peroxisome)
   Genes: ACSL4 or ACSBG1 or ACSL3 or ACSBG2 or SLC27A2 or ACSL1 or ACSL6 or ACSL5 or MEIKIN
   Evidence: PMID 9784915

111. MAR01204, EC 1.3.3.6
   5-oxo-12(S)-hydroxy-eicosa-(8E,10E,14Z)-trienoyl-CoA + O2 → 5-oxo-12(S)-hydroxy-eicosa-(2E,8E,10E,14Z)-tetraenoyl-CoA + H2O2  (mitochondria)
   Genes: ACOX3 or ACOX1
   Evidence: PMID 7649996

112. MAR01206, EC 4.2.1.17
   5-oxo-12(S)-hydroxy-eicosa-(2E,8E,10E,14Z)-tetraenoyl-CoA + H2O → 3(S),12(S)-dihydroxy-5-oxo-eicosa-(8E,10E,14Z)-trienoyl-CoA  (mitochondria)
   Genes: HADHA and EHHADH and ECHS1
   Evidence: PMID 7649996

113. MAR01208, EC 1.1.1.35, 1.1.1.211
   3(S),12(S)-dihydroxy-5-oxo-eicosa-(8E,10E,14Z)-trienoyl-CoA + NAD+ → 3,5-dioxo-12(S)-hydroxy-eicosa-(8E,10E,14Z)-trienoyl-CoA + H+ + NADH  (mitochondria)
   Genes: HSD17B10 and HADHA and HADH
   Evidence: PMID 7649996

114. MAR01210, EC 2.3.1.16, 1.1.1.211
   3,5-dioxo-12(S)-hydroxy-eicosa-(8E,10E,14Z)-trienoyl-CoA + CoA → 3-oxo-10(S)-hydroxy-octadeca-(6E,8E,12Z)-trienoyl-CoA + acetyl-CoA  (mitochondria)
   Genes: HADHA and HADHB and ACAA2
   Evidence: PMID 7649996

115. MAR01212, EC 3.1.2.2
   3-oxo-10(S)-hydroxy-octadeca-(6E,8E,12Z)-trienoyl-CoA + H2O → 3-oxo-10(S)-hydroxy-octadeca-(6E,8E,12Z)-trienoate + CoA + H+  (mitochondria)
   Genes: ACOT7 or ACOT2 or BAAT or ACOT4 or ACOT1 or ACOT6
   Evidence: PMID 11673457

116. MAR01205, EC 1.3.3.6
   5-oxo-12(S)-hydroxy-eicosa-(8E,10E,14Z)-trienoyl-CoA + O2 → 5-oxo-12(S)-hydroxy-eicosa-(2E,8E,10E,14Z)-tetraenoyl-CoA + H2O2  (peroxisome)
   Genes: ACOX3 or ACOX1
   Evidence: PMID 7649996

117. MAR01207, EC 4.2.1.17
   5-oxo-12(S)-hydroxy-eicosa-(2E,8E,10E,14Z)-tetraenoyl-CoA + H2O → 3(S),12(S)-dihydroxy-5-oxo-eicosa-(8E,10E,14Z)-trienoyl-CoA  (peroxisome)
   Genes: HADHA and EHHADH and ECI1 and ECI2
   Evidence: PMID 7649996

118. MAR01209, EC 1.1.1.35, 1.1.1.211
   3(S),12(S)-dihydroxy-5-oxo-eicosa-(8E,10E,14Z)-trienoyl-CoA + NAD+ → 3,5-dioxo-12(S)-hydroxy-eicosa-(8E,10E,14Z)-trienoyl-CoA + H+ + NADH  (peroxisome)
   Genes: ACAA1 and EHHADH and HSD17B4
   Evidence: PMID 7649996

119. MAR01211, EC 2.3.1.16
   3,5-dioxo-12(S)-hydroxy-eicosa-(8E,10E,14Z)-trienoyl-CoA + CoA → 3-oxo-10(S)-hydroxy-octadeca-(6E,8E,12Z)-trienoyl-CoA + acetyl-CoA  (peroxisome)
   Genes: ACAA1 and MYO5B
   Evidence: PMID 7649996

120. MAR01213, EC 3.1.2.2
   3-oxo-10(S)-hydroxy-octadeca-(6E,8E,12Z)-trienoyl-CoA + H2O → 3-oxo-10(S)-hydroxy-octadeca-(6E,8E,12Z)-trienoate + CoA + H+  (peroxisome)
   Genes: ACOT7 or ACOT2 or BAAT or ACOT4 or ACOT1 or ACOT6
   Evidence: PMID 11673457

121. MAR01245, EC 1.1.1.184
   20-COOH-10,11-dihydro-LTB4 + NADP+ → 20-COOH-LTB4 + H+ + NADPH  (mitochondria)
   Genes: DHRS4 or CBR1 or CBR3
   Evidence: PMID 9862787, 8847485

122. MAR01133, EC 1.2.1.3
   20-COOH-LTB4 + 2 H+ + NADH → 20-oxo-LTB4 + H2O + NAD+  (mitochondria)
   Genes: ALDH3A2 or ALDH2 or ALDH1B1 or ALDH9A1 or ALDH7A1
   Evidence: PMID 9799565, 9862787, 11368003 Closed in the default model.

123. MAR01247
   20-COOH-LTB4 + CoA + FAD + H2O + NAD+ → 18-COOH-LTB4 + acetyl-CoA + FADH2 + H+ + NADH  (mitochondria)

124. MAR01249, EC 6.2.1.3
   20-COOH-LTB4 + ATP + CoA ⇌ 20-CoA-20-oxo-LTB4 + AMP + PPi  (mitochondria)
   Genes: ACSL4 or ACSBG1 or ACSL3 or ACSBG2 or SLC27A2 or ACSL1 or ACSL6 or ACSL5 or MEIKIN
   Evidence: PMID 9784915

125. MAR01253, EC 1.3.3.6
   20-CoA-20-oxo-LTB4 + O2 → (18E)-20-oxo-20-CoA-LTB4 + H2O2  (mitochondria)
   Genes: ACOX3 or ACOX1
   Evidence: PMID 12054595

126. MAR01255, EC 4.2.1.17
   (18E)-20-oxo-20-CoA-LTB4 + H2O → 20-CoA-20-oxo-18r-hydroxy-LTB4  (mitochondria)
   Genes: HADHA and EHHADH and ECHS1
   Evidence: PMID 12054595

127. MAR01257, EC 1.1.1.35, 1.1.1.211
   20-CoA-20-oxo-18r-hydroxy-LTB4 + NAD+ → 18,20-dioxo-20-CoA-LTB4 + H+ + NADH  (mitochondria)
   Genes: HSD17B10 and HADHA and HADH
   Evidence: PMID 12054595

128. MAR01259, EC 2.3.1.16, 1.1.1.211
   18,20-dioxo-20-CoA-LTB4 + CoA → 18-CoA-18-oxo-dinor-LTB4 + acetyl-CoA  (mitochondria)
   Genes: HADHA and HADHB and ACAA2
   Evidence: PMID 12054595

129. MAR01261, EC 3.1.2.2
   18-CoA-18-oxo-dinor-LTB4 + H2O → CoA + H+ + omega-carboxy-trinor-LTB4  (mitochondria)
   Genes: ACOT7 or ACOT2 or BAAT or ACOT4 or ACOT1 or ACOT6
   Evidence: PMID 11673457

130. MAR01246, EC 1.1.1.184
   20-COOH-10,11-dihydro-LTB4 + NADP+ → 20-COOH-LTB4 + H+ + NADPH  (peroxisome)
   Genes: DHRS4 or CBR1 or CBR3
   Evidence: PMID 9862787, 8847485

131. MAR01251, EC 6.2.1.3
   20-COOH-LTB4 + ATP + CoA ⇌ 20-CoA-20-oxo-LTB4 + AMP + PPi  (peroxisome)
   Genes: ACSL4 or ACSBG1 or ACSL3 or ACSBG2 or SLC27A2 or ACSL1 or ACSL6 or ACSL5 or MEIKIN
   Evidence: PMID 9784915

132. MAR01254, EC 1.3.3.6
   20-CoA-20-oxo-LTB4 + O2 → (18E)-20-oxo-20-CoA-LTB4 + H2O2  (peroxisome)
   Genes: ACOX3 or ACOX1
   Evidence: PMID 12054595

133. MAR01256, EC 4.2.1.17
   (18E)-20-oxo-20-CoA-LTB4 + H2O → 20-CoA-20-oxo-18r-hydroxy-LTB4  (peroxisome)
   Genes: HADHA and EHHADH and ECI1 and ECI2
   Evidence: PMID 12054595

134. MAR01258, EC 1.1.1.35, 1.1.1.211
   20-CoA-20-oxo-18r-hydroxy-LTB4 + NAD+ → 18,20-dioxo-20-CoA-LTB4 + H+ + NADH  (peroxisome)
   Genes: ACAA1 and EHHADH and HSD17B4
   Evidence: PMID 12054595

135. MAR01260, EC 2.3.1.16
   18,20-dioxo-20-CoA-LTB4 + CoA → 18-CoA-18-oxo-dinor-LTB4 + acetyl-CoA  (peroxisome)
   Genes: ACAA1 and MYO5B
   Evidence: PMID 12054595

136. MAR01262, EC 3.1.2.2
   18-CoA-18-oxo-dinor-LTB4 + H2O → CoA + H+ + omega-carboxy-trinor-LTB4  (peroxisome)
   Genes: ACOT7 or ACOT2 or BAAT or ACOT4 or ACOT1 or ACOT6
   Evidence: PMID 11673457

137. MAR01250, EC 6.2.1.3
   20-COOH-LTB4 + ATP + CoA → 20-CoA-20-oxo-LTB4 + AMP + PPi  (endoplasmic reticulum)
   Genes: ACSL4 or ACSBG1 or ACSL3 or ACSBG2 or SLC27A2 or ACSL1 or ACSL6 or ACSL5 or MEIKIN
   Evidence: PMID 9784915 Closed in the default model.

138. MAR01265, EC 6.2.1.3
   10,11-dihydro-LTB4-CoA + AMP + PPi → 10,11-dihydro-LTB4 + ATP + CoA  (endoplasmic reticulum)
   Genes: ACSL4 or ACSBG1 or ACSL3 or ACSBG2 or SLC27A2 or ACSL1 or ACSL6 or ACSL5 or MEIKIN
   Evidence: PMID 9784915 Closed in the default model.

139. MAR01235, EC 1.14.13.30
   10,11-dihydro-LTB4 + H+ + NADPH + O2 → 20-OH-10,11-dihydro-LTB4 + H2O + NADP+  (endoplasmic reticulum)
   Genes: CYP4F11 or CYP4F22 or CYP4F2 or CYP4F8 or CYP4F3
   Evidence: PMID 9862787, 8244977 Closed in the default model.

140. MAR01237, EC 1.14.13.30
   20-OH-10,11-dihydro-LTB4 + H+ + NADPH + O2 → 10,11-dihydro-20-dihydroxy-LTB4 + H2O + NADP+  (endoplasmic reticulum)
   Genes: CYP4F11 or CYP4F22 or CYP4F2 or CYP4F8 or CYP4F3
   Evidence: PMID 9862787, 8244977

141. MAR01239, EC 1.14.13.30
   10,11-dihydro-20-dihydroxy-LTB4 + H+ + NADPH + O2 → 10,11-dihydro-20-trihydroxy-LTB4 + H2O + NADP+  (endoplasmic reticulum)
   Genes: CYP4F11 or CYP4F22 or CYP4F2 or CYP4F8 or CYP4F3
   Evidence: PMID 9862787, 8244977

142. MAR01270, EC 1.3.3.6
   10,11-dihydro-LTB4-CoA + O2 → 5(S),12(R)-dihydroxy-eicosa-2,8-trans-6,14-cis-tetraenoyl-CoA + H2O2  (mitochondria)
   Genes: ACOX3 or ACOX1
   Evidence: PMID 11368003, 9862787

143. MAR01272, EC 4.2.1.17
   5(S),12(R)-dihydroxy-eicosa-2,8-trans-6,14-cis-tetraenoyl-CoA + H2O → 3(S),5(S),12(R)-trihydroxy-eicosa-8-trans-6,14-cis-trienoyl-CoA  (mitochondria)
   Genes: HADHA and EHHADH and ECHS1
   Evidence: PMID 11368003, 9862787

144. MAR01274, EC 1.1.1.35, 1.1.1.211
   3(S),5(S),12(R)-trihydroxy-eicosa-8-trans-6,14-cis-trienoyl-CoA + NAD+ → 3-oxo-5(S),12(R)-dihydroxy-eicosa-8-trans-6,14-cis-trienoyl-CoA + H+ + NADH  (mitochondria)
   Genes: HSD17B10 and HADHA and HADH
   Evidence: PMID 11368003, 9862787

145. MAR01276, EC 2.3.1.16, 1.1.1.211
   3-oxo-5(S),12(R)-dihydroxy-eicosa-8-trans-6,14-cis-trienoyl-CoA + CoA → 3(S),10(R)-OH-octadeca-6-trans-4,12-cis-trienoyl-CoA + acetyl-CoA  (mitochondria)
   Genes: HADHA and HADHB and ACAA2
   Evidence: PMID 9862787, 11368003

146. MAR01278, EC 3.1.2.2
   3(S),10(R)-OH-octadeca-6-trans-4,12-cis-trienoyl-CoA + H2O → 3(S),10(R)-OH-octadeca-6-trans-4,12-cis-trienoate + CoA + H+  (mitochondria)
   Genes: ACOT7 or ACOT2 or BAAT or ACOT4 or ACOT1 or ACOT6
   Evidence: PMID 11673457

147. MAR01271, EC 1.3.3.6
   10,11-dihydro-LTB4-CoA + O2 → 5(S),12(R)-dihydroxy-eicosa-2,8-trans-6,14-cis-tetraenoyl-CoA + H2O2  (peroxisome)
   Genes: ACOX3 or ACOX1
   Evidence: PMID 11368003, 9862787

148. MAR01273, EC 4.2.1.17
   5(S),12(R)-dihydroxy-eicosa-2,8-trans-6,14-cis-tetraenoyl-CoA + H2O → 3(S),5(S),12(R)-trihydroxy-eicosa-8-trans-6,14-cis-trienoyl-CoA  (peroxisome)
   Genes: HADHA and EHHADH and ECI1 and ECI2
   Evidence: PMID 11368003, 9862787

149. MAR01275, EC 1.1.1.35, 1.1.1.211
   3(S),5(S),12(R)-trihydroxy-eicosa-8-trans-6,14-cis-trienoyl-CoA + NAD+ → 3-oxo-5(S),12(R)-dihydroxy-eicosa-8-trans-6,14-cis-trienoyl-CoA + H+ + NADH  (peroxisome)
   Genes: ACAA1 and EHHADH and HSD17B4
   Evidence: PMID 11368003, 9862787

150. MAR01277, EC 2.3.1.16
   3-oxo-5(S),12(R)-dihydroxy-eicosa-8-trans-6,14-cis-trienoyl-CoA + CoA → 3(S),10(R)-OH-octadeca-6-trans-4,12-cis-trienoyl-CoA + acetyl-CoA  (peroxisome)
   Genes: ACAA1 and MYO5B
   Evidence: PMID 9862787, 11368003

151. MAR01279, EC 3.1.2.2
   3(S),10(R)-OH-octadeca-6-trans-4,12-cis-trienoyl-CoA + H2O → 3(S),10(R)-OH-octadeca-6-trans-4,12-cis-trienoate + CoA + H+  (peroxisome)
   Genes: ACOT7 or ACOT2 or BAAT or ACOT4 or ACOT1 or ACOT6
   Evidence: PMID 11673457

152. MAR01285
   10,11-dihydro-12-epi-LTB4 → 10,11-dihydro-LTB4  (cytosol)
   Evidence: PMID 9862787, 8244977 Closed in the default model.

153. MAR01287, EC 1.14.13.34
   H+ + leukotriene E4 + NADPH + O2 → 20-hydroxy-LTE4 + H2O + NADP+  (peroxisome)
   Evidence: PMID 12054595

154. MAR01288, EC 1.1.1.1
   20-hydroxy-LTE4 + NAD+ → 20-oxo-LTE4 + H+ + NADH  (peroxisome)
   Genes: ADHFE1 or ADH6 or ADH1A or ADH7 or ADH1B or ADH5 or ADH4 or ADH1C
   Evidence: PMID 12054595

155. MAR01289, EC 1.2.1.3
   20-oxo-LTE4 + H2O + NAD+ → 20-COOH-LTE4 + 2 H+ + NADH  (peroxisome)
   Genes: ALDH3A2 or ALDH2 or ALDH1B1 or ALDH9A1 or ALDH7A1
   Evidence: PMID 12054595

156. MAR01290, EC 6.2.1.3
   20-COOH-LTE4-CoA + AMP + PPi ⇌ 20-COOH-LTE4 + ATP + CoA  (peroxisome)
   Genes: ACSL4 or ACSBG1 or ACSL3 or ACSBG2 or SLC27A2 or ACSL1 or ACSL6 or ACSL5 or MEIKIN
   Evidence: PMID 9784915

157. MAR01291, EC 1.3.3.6
   20-COOH-LTE4-CoA + O2 → (18E)-20-oxo-20-CoA-LTE4 + H2O2  (peroxisome)
   Genes: ACOX3 or ACOX1
   Evidence: PMID 12054595

158. MAR01292, EC 4.2.1.17
   (18E)-20-oxo-20-CoA-LTE4 + H2O → 18(R)-hydroxy-20-oxo-20-CoA-LTE4  (peroxisome)
   Genes: HADHA and EHHADH and ECI1 and ECI2
   Evidence: PMID 12054595

159. MAR01293, EC 1.1.1.35, 1.1.1.211
   18(R)-hydroxy-20-oxo-20-CoA-LTE4 + NAD+ → 20-COOH-18-oxo-LTE4-CoA + H+ + NADH  (peroxisome)
   Genes: ACAA1 and EHHADH and HSD17B4
   Evidence: PMID 12054595, 12054595

160. MAR01294, EC 2.3.1.16
   20-COOH-18-oxo-LTE4-CoA + CoA → acetyl-CoA + omega-COOH-dinor-LTE4-CoA  (peroxisome)
   Genes: ACAA1 and MYO5B
   Evidence: PMID 12054595

161. MAR01295, EC 3.1.2.2
   18-COOH-LTE4 + CoA + H+ ⇌ H2O + omega-COOH-dinor-LTE4-CoA  (peroxisome)
   Genes: ACOT7 or ACOT2 or BAAT or ACOT4 or ACOT1 or ACOT6
   Evidence: PMID 11673457

162. MAR01296, EC 1.3.3.6
   O2 + omega-COOH-dinor-LTE4-CoA → 18-COOH-(16E)-dinor-LTE5-CoA + H2O2  (peroxisome)
   Genes: ACAA1 or ACOX3 or ACOX1 or ACOX2
   Evidence: PMID 12054595

163. MAR01297, EC 1.3.1.34
   18-COOH-(15E)-dinor-LTE4-CoA + NADP+ ⇌ 18-COOH-(16E)-dinor-LTE5-CoA + H+ + NADPH  (peroxisome)
   Genes: DECR1 or DECR2
   Evidence: PMID 12054595

164. MAR01298, EC 5.3.3.8
   16e-18-oxo-18-CoA-dinor-LTE4 ⇌ 18-COOH-(15E)-dinor-LTE4-CoA  (peroxisome)
   Genes: HADHA and EHHADH and ECI1 and ECI2
   Evidence: PMID 12054595

165. MAR01299, EC 4.2.1.17
   16e-18-oxo-18-CoA-dinor-LTE4 + H2O → 16(S)-hydroxy-18-oxo-18-CoA-LTE4  (peroxisome)
   Genes: HADHA and EHHADH and ECI1 and ECI2
   Evidence: PMID 12054595

166. MAR01300, EC 1.1.1.35, 1.1.1.211
   16(S)-hydroxy-18-oxo-18-CoA-LTE4 + NAD+ → 16,18-oxo-18-CoA-dinor-LTE4 + H+ + NADH  (peroxisome)
   Genes: ACAA1 and EHHADH and HSD17B4
   Evidence: PMID 12054595, 12054595

167. MAR01301, EC 2.3.1.16
   16e-18-oxo-18-CoA-dinor-LTE4 + CoA + H2O → acetyl-CoA + 5 H+ + omega-COOH-tetranor-LTE3-CoA  (peroxisome)
   Genes: ACAA1 and MYO5B

168. MAR01303, EC 1.3.3.6
   3 H+ + O2 + omega-COOH-tetranor-LTE3-CoA → (13E)-tetranor-16-oxo-16-CoA-LTE4 + H2O2  (peroxisome)
   Genes: ACOX3 or ACOX1

169. MAR01304, EC 3.1.2.2
   (13E)-tetranor-16-oxo-16-CoA-LTE4 + H2O → (13E)-tetranor-16-carboxy-LTE4 + CoA + H+  (peroxisome)
   Genes: ACOT7 or ACOT2 or BAAT or ACOT4 or ACOT1 or ACOT6
   Evidence: PMID 11673457